BF (cumbof/muODE): protocatechuate degradation I (meta-cleavage pathway)
Organism: an organism or community that the file does not name
4 reactions and 3 genes.

1. oxaloacetate carboxy-lyase (pyruvate-forming), EC 1.1.1.40
   H+ + Oxaloacetate → CO2 + Pyruvate  (cytosol)
   Genes: CR626927_1_2751 or CR626927_1_3061 or CR626927_1_3344
   KEGG R00217; MetaNetX MNXR102097

2. D-4-Hydroxy-2-oxoglutarate glyoxylate-lyase, EC 4.1.1.112
   (2R)-2-hydroxy-4-oxopentanedioate ⇌ Pyruvate + Glyoxalate  (cytosol)
   Genes: CR626927_1_2751 or CR626927_1_3061

3. 2-Hydroxyethylenedicarboxylate carboxy-lyase (pyruvate-forming), EC 4.1.1.112
   H+ + enol-Oxaloacetate → CO2 + Pyruvate  (cytosol)
   Genes: CR626927_1_2751 or CR626927_1_3061
   KEGG R00217; MetaNetX MNXR102097

4. methyloxaloacetate carboxy-lyase (2-oxobutanoate-forming), EC 4.1.1.112
   H+ + Methyloxaloacetate → CO2 + 2-Oxobutyrate  (cytosol)
   Genes: CR626927_1_2751 or CR626927_1_3061
   KEGG R00995; MetaNetX MNXR106780

Genes: CR626927_1_2751, CR626927_1_3061, CR626927_1_3344